One subsystem of Path2Models BMID000000141211, a genome-scale metabolic model of Staphylococcus lugdunensis (strain HKU09-01): 1 reaction and 1 gene.
The model assigns no subsystems; reactions are grouped by the KEGG pathway of their KEGG reaction, so a group may be only a fragment of its pathway. Arrows are two-way because the pipeline did not curate directions.

1. delta2-isopentenyl-diphosphate:tRNA isopentenyltransferase, EC 2.5.1.75, 2.5.1.8
   Dimethylallyl diphosphate + polynucleotide <-> diphosphate(3-) + tRNA containing 6-isopentenyladenosine  (intracellular)
   Genes: SLGD_01588

Subsystem: Zeatin biosynthesis